Lactobacillus plantarum strain Nizo2877 (Tjmoutinho/Lactobacillus): Galactose metabolism
Organism: Lactiplantibacillus plantarum
16 reactions and 20 genes.
The model file names no subsystems; reactions are grouped by the subsystem or pathway that their identifiers have in BiGG, VMH, KEGG or MetaCyc, so a group may be only a fragment of its pathway.

1. UDPglucose 4-epimerase (rxn00214_c), EC 5.1.3.2
   UDP-glucose ⇌ UDP-galactose  (cytosol)
   Genes: 1590_._155_._peg_._128 or 1590_._155_._peg_._1306 or 1590_._155_._peg_._3066

2. UDP-D-galactopyranose furanomutase (rxn00358_c), EC 5.4.99.9
   UDP-galactose ⇌ UDP-D-galacto-1,4-furanose  (cytosol)
   Genes: 1590_._155_._peg_._2260 or 1590_._155_._peg_._2314

3. UTP:alpha-D-galactose-1-phosphate uridylyltransferase (rxn00355_c), EC 2.7.7.10
   UTP + D-Galactose 1-phosphate ⇌ PPi + UDP-galactose  (cytosol)
   Genes: 1590_._155_._peg_._127 or 1590_._155_._peg_._2806

4. D-Galactose 6-phosphate ketol-isomerase (rxn02318_c), EC 5.3.1.26
   6-Phospho-D-galactose ⇌ D-Tagatose 6-phosphate  (cytosol)
   Genes: 1590_._155_._peg_._197

5. UTP:D-Tagatose 6-phosphate 1-phosphotransferase (rxn02316_c), EC 2.7.1.11
   UTP + D-Tagatose 6-phosphate ⇌ UDP + H+ + D-Tagatose 1,6-biphosphate  (cytosol)
   Genes: 1590_._155_._peg_._1579 or 1590_._155_._peg_._2404

6. CTP:D-Tagatose 6-phosphate 1-phosphotransferase (rxn02315_c), EC 2.7.1.11
   CTP + D-Tagatose 6-phosphate ⇌ H+ + CDP + D-Tagatose 1,6-biphosphate  (cytosol)
   Genes: 1590_._155_._peg_._1579 or 1590_._155_._peg_._2404

7. ATP:D-tagatose-6-phosphate 1-phosphotransferase (rxn02314_c), EC 2.7.1.11, 2.7.1.144, 2.7.1.56
   ATP + D-Tagatose 6-phosphate ⇌ ADP + H+ + D-Tagatose 1,6-biphosphate  (cytosol)
   Genes: 1590_._155_._peg_._3057 or 1590_._155_._peg_._2884 or (1590_._155_._peg_._1579 or 1590_._155_._peg_._2404) or 1590_._155_._peg_._129

8. ITP:D-Tagatose 6-phosphate 1-phosphotransferase (rxn02317_c), EC 2.7.1.11
   ITP + D-Tagatose 6-phosphate ⇌ H+ + IDP + D-Tagatose 1,6-biphosphate  (cytosol)
   Genes: 1590_._155_._peg_._1579 or 1590_._155_._peg_._2404

9. Galactitol-1-phosphate:NAD oxidoreductase (rxn03856_c), EC 1.1.1.-, 1.1.1.251
   NAD + Galactitol 1-phosphate ⇌ NADH + H+ + D-Tagatose 6-phosphate  (cytosol)
   Genes: 1590_._155_._peg_._189 or 1590_._155_._peg_._189

10. a-galactosidase (stachyose) (rxn02596_c), EC 3.2.1.22
   H2O + Stachyose → Galactose + Melitose  (cytosol)
   Genes: 1590_._155_._peg_._132

11. melibiose galactohydrolase (rxn00817_c), EC 3.2.1.22
   H2O + Melibiose ⇌ D-Glucose + Galactose  (cytosol)
   Genes: 1590_._155_._peg_._132

12. ATP:D-galactose 1-phosphotransferase (rxn00808_c), EC 2.7.1.6
   ATP + Galactose ⇌ ADP + H+ + D-Galactose 1-phosphate  (cytosol)
   Genes: 1590_._155_._peg_._129

13. Raffinose galactohydrolase (rxn00818_c), EC 3.2.1.22
   H2O + Melitose → Sucrose + Galactose  (cytosol)
   Genes: 1590_._155_._peg_._132

14. sucrose glucohydrolase (rxn00575_c), EC 3.2.1.10, 3.2.1.20, 3.2.1.48
   H2O + Sucrose → D-Glucose + D-Fructose  (cytosol)
   Genes: (1590_._155_._peg_._459 or 1590_._155_._peg_._474 or 1590_._155_._peg_._477) or 1590_._155_._peg_._262

15. 2-dehydro-3-deoxy-D-galactonate-6-phosphate D-glyceraldehyde-3-phosphate-lyase (pyruvate-forming) (rxn00783_c), EC 4.1.2.21, 4.1.2.55
   2-Dehydro-3-deoxy-D-galactonate 6-phosphate ⇌ Pyruvate + Glyceraldehyde3-phosphate  (cytosol)
   Genes: 1590_._155_._peg_._787

16. rxn03838 (rxn03838_c), EC 3.2.1.22
   H2O + Manninotriose → Galactose + Melibiose  (cytosol)
   Genes: 1590_._155_._peg_._132